A KEGG organism pathway
Organism: Duffyella gerundensis (Prokaryotes > Bacteria > Enterobacteria > Duffyella)
Genes are placed on KEGG's reference pathway by orthology. The organism may not use every step.

Reaction sequence 1
1) Sulfate => Adenylyl sulfate. ATP + Sulfate <=> Diphosphate + Adenylyl sulfate (R00529, EC 2.7.7.4). Catalysed by sulfate adenylyltransferase subunit 1: cysN (EM595_2809); sulfate adenylyltransferase subunit 2: cysD (EM595_2810).
2) Adenylyl sulfate => 3'-Phosphoadenylyl sulfate. ATP + Adenylyl sulfate <=> ADP + 3'-Phosphoadenylyl sulfate (R00509, EC 2.7.1.25). Catalysed by adenylylsulfate kinase: cysC (EM595_2808).
3) 3'-Phosphoadenylyl sulfate => Sulfite. Thioredoxin + 3'-Phosphoadenylyl sulfate <=> Thioredoxin disulfide + Sulfite + Adenosine 3',5'-bisphosphate (R02021, EC 1.8.4.8). Catalysed by phosphoadenosine phosphosulfate reductase: cysH (EM595_2812).
4) Sulfite => Hydrogen sulfide. Hydrogen sulfide + 3 NADP+ + 3 H2O <=> Sulfite + 3 NADPH + 3 H+ (R00858, EC 1.8.1.2). Catalysed by sulfite reductase (NADPH) flavoprotein alpha-component: cysJ (EM595_2814); sulfite reductase (NADPH) hemoprotein beta-component: cysI (EM595_2813).

Further reactions
Hydrogen sulfide => L-Cysteine. O-Acetyl-L-serine + Hydrogen sulfide <=> L-Cysteine + Acetate (R00897, EC 2.5.1.47). Catalysed by cysteine synthase: cysK (EM595_2605).

Name of this pathway: Sulfur cycle - Duffyella gerundensis
KEGG pathway ege01320
Class: Pathway map

Sulfur is one of the six most common chemical elements CHNOPS that constitute living organisms. This map shows a biogeochemical cycle of sulfur compounds and how different microorganisms are responsible for chemical transformations under different environments including atmospheric, hydrospheric and lithospheric environments. Details of chemical reactions and responsible enzymes are shown in map00920 for Sulfur metabolism. Here chemical transformations are represented by KEGG modules, including sulfur reduction from elemental sulfur to hydrogen sulfide by sulfur-reducing bacteria and archaea, sulfide oxidation from hydrogen sulfide to elemental sulfur by sulfur-oxidizing phototrophs, sulfur oxidataion from thiosulfate to sulfate by sulfur-oxidizing chemotrophs, dissimilatory sulfate reduction by sulfate-reducing bacteria and archaea, and assimilatory sulfate reduction by both prokaryotes and eukaryotes excluding animals.

Modules complete in this genome
Cysteine biosynthesis, serine => cysteine (M00021)
Assimilatory sulfate reduction, sulfate => H2S (M00176)
